# Phosphatidylcholine Biosynthesis PC(16:1(9Z)/20:5(5Z,8Z,11Z,14Z,17Z)) (SMP0086858, PW087877)

Organism: Rattus norvegicus
Category: Metabolite Pathway / Metabolic

## Description
Phosphatidylcholines (PC) are a class of phospholipids that incorporate a phosphocholine headgroup into a diacylglycerol backbone. They are the most abundant phospholipid in eukaryotic cell membranes and has both structural and signalling roles. In eukaryotes, there exist two phosphatidylcholine biosynthesis pathways: the Kennedy pathway and the methylation pathway. The Kennedy pathway begins with the direct phosphorylation of free choline into phosphocholine followed by conversion into CDP-choline and subsequently phosphatidylcholine. It is the major synthesis route in animals. The methylation pathway involves the 3 successive methylations of phosphatidylethanolamine to form phosphatidylcholine. The first reaction of the Kennedy pathway involves the cytosol-localized enzyme choline/ethanolamine kinase catalyzing the conversion of choline into phosphocholine. Second, choline-phosphate cytidylyltransferase, localized to the endoplasmic reticulum membrane, catalyzes the conversion of phosphocholine to CDP-choline. Last, choline/ethanolaminephosphotransferase catalyzes phosphatidylcholine biosynthesis from CDP-choline. It requires either magnesium or manganese ions as cofactors. A parallel Kennedy pathway forms phosphatidylethanolamine from ethanolamine - the only difference being a different enzyme, ethanolamine-phosphate cytidylyltransferase, catalyzing the second step. Phosphatidylethanolamine is also synthesized from phosphatidylserine in the mitochondrial membrane by phosphatidylserine decarboxylase. Phosphatidylethanolamine funnels into the methylation pathway in which phosphatidylethanolamine N-methyltransferase (PEMT) then catalyzes three sequential N-methylation steps to convert phosphatidylethanolamine to phosphatidylcholine. PEMT uses S-adenosyl-L-methionine as a methyl donor.

## Reactions
1. PS(16:1(9Z)/20:5(5Z,8Z,11Z,14Z,17Z)) => Carbon dioxide + PE(16:1(9Z)/20:5(5Z,8Z,11Z,14Z,17Z)); catalysed by Phosphatidylserine decarboxylase proenzyme, mitochondrial (Pisd)
2. Transport: PE(16:1(9Z)/20:5(5Z,8Z,11Z,14Z,17Z)) [Endoplasmic Reticulum Membrane] => PE(16:1(9Z)/20:5(5Z,8Z,11Z,14Z,17Z)) [Mitochondrial membrane]
3. Transport: PE(16:1(9Z)/20:5(5Z,8Z,11Z,14Z,17Z)) [Mitochondrial Inner Membrane] => PE(16:1(9Z)/20:5(5Z,8Z,11Z,14Z,17Z)) [Mitochondrial membrane]
4. PE(16:1(9Z)/20:5(5Z,8Z,11Z,14Z,17Z)) + S-Adenosylmethionine => S-Adenosylhomocysteine + PE-NMe(16:1(9Z)/20:5(5Z,8Z,11Z,14Z,17Z)); catalysed by Phosphatidylethanolamine N-methyltransferase (Pemt)
5. PE-NMe(16:1(9Z)/20:5(5Z,8Z,11Z,14Z,17Z)) + S-Adenosylmethionine => S-Adenosylhomocysteine + PE-NMe2(16:1(9Z)/20:5(5Z,8Z,11Z,14Z,17Z)); catalysed by Phosphatidylethanolamine N-methyltransferase (Pemt); EC 2.1.1.71
6. PE-NMe2(16:1(9Z)/20:5(5Z,8Z,11Z,14Z,17Z)) + S-Adenosylmethionine => S-Adenosylhomocysteine + PC(16:1(9Z)/20:5(5Z,8Z,11Z,14Z,17Z)); catalysed by Phosphatidylethanolamine N-methyltransferase (Pemt); EC 2.1.1.71
7. Transport: PC(16:1(9Z)/20:5(5Z,8Z,11Z,14Z,17Z)) [Endoplasmic Reticulum Membrane] => PC(16:1(9Z)/20:5(5Z,8Z,11Z,14Z,17Z)) [Mitochondrial membrane]
8. Ethanolamine + Adenosine triphosphate => Adenosine diphosphate + Hydrogen Ion + O-Phosphoethanolamine; catalysed by Choline/ethanolamine kinase (Chka); EC 2.7.1.82
9. Cytidine triphosphate + O-Phosphoethanolamine => CDP-Ethanolamine + Pyrophosphate; catalysed by Ethanolamine-phosphate cytidylyltransferase (Pcyt2); EC 2.7.7.14
10. CDP-Ethanolamine + DG(16:1(9Z)/20:5(5Z,8Z,11Z,14Z,17Z)/0:0) => Cytidine monophosphate + PE(16:1(9Z)/20:5(5Z,8Z,11Z,14Z,17Z)); catalysed by Cholinephosphotransferase 1 (Chpt1)
11. Choline + Adenosine triphosphate => Adenosine diphosphate + Phosphorylcholine; catalysed by Choline/ethanolamine kinase (Chka)
12. Cytidine triphosphate + Phosphorylcholine => CDP-Choline + Pyrophosphate; catalysed by Choline-phosphate cytidylyltransferase (Pcyt1a); EC 2.7.7.15
13. CDP-Choline + DG(16:1(9Z)/20:5(5Z,8Z,11Z,14Z,17Z)/0:0) => Cytidine monophosphate + PC(16:1(9Z)/20:5(5Z,8Z,11Z,14Z,17Z)) + Hydrogen Ion; catalysed by Cholinephosphotransferase 1 (Chpt1)

## Proteins
Phosphatidylethanolamine N-methyltransferase (Pemt, Q08388); Phosphatidylserine decarboxylase proenzyme, mitochondrial (Pisd, D3ZAW2); Choline-phosphate cytidylyltransferase A (Pcyt1a, P19836); Ethanolamine-phosphate cytidylyltransferase (Pcyt2, O88637); Choline kinase alpha (Chka, Q01134); Cholinephosphotransferase 1 (Chpt1, Q66H21)

## Metabolites
Adenosine diphosphate; Adenosine triphosphate; CDP-Choline; CDP-Ethanolamine; Carbon dioxide; Choline; Cytidine monophosphate; Cytidine triphosphate; DG(16:1(9Z)/20:5(5Z,8Z,11Z,14Z,17Z)/0:0); Ethanolamine; Hydrogen Ion; O-Phosphoethanolamine; PC(16:1(9Z)/20:5(5Z,8Z,11Z,14Z,17Z)); PE(16:1(9Z)/20:5(5Z,8Z,11Z,14Z,17Z)); PE-NMe(16:1(9Z)/20:5(5Z,8Z,11Z,14Z,17Z)); PE-NMe2(16:1(9Z)/20:5(5Z,8Z,11Z,14Z,17Z)); PS(16:1(9Z)/20:5(5Z,8Z,11Z,14Z,17Z)); Phosphorylcholine; Pyrophosphate; S-Adenosylhomocysteine; S-Adenosylmethionine

## References
PMID 10493918, PMID 15489334, PMID 22673903, PMID 2166941, PMID 8381041